Lactobacillus taiwanensis strain 601a (Tjmoutinho/Lactobacillus): Streptomycin biosynthesis
Organism: Lactobacillus taiwanensis
5 reactions and 6 genes.
The model file names no subsystems; reactions are grouped by the subsystem or pathway that their identifiers have in BiGG, VMH, KEGG or MetaCyc, so a group may be only a fragment of its pathway.

reaction | equation | compartment | EC | gene rule | PMID
dTTP:alpha-D-glucose-1-phosphate thymidylyltransferase | Glucose-1-phosphate + TTP <=> PPi + dTDPglucose | cytosol | 2.7.7.24 | 508451_._10_._peg_._1489 | -
dTDPglucose 4,6-hydro-lyase | dTDPglucose => H2O + dTDP-4-oxo-6-deoxy-D-glucose | cytosol | 4.2.1.46 | 508451_._10_._peg_._1488 | -
dTDP-4-dehydro-6-deoxy-D-glucose 3,5-epimerase | dTDP-4-oxo-6-deoxy-D-glucose <=> dTDP-4-oxo-L-rhamnose | cytosol | 5.1.3.13 | 508451_._10_._peg_._1490 | -
dTDP-6-deoxy-L-mannose:NADP+ 4-oxidoreductase | NADP + dTDP-rhamnose <=> NADPH + H+ + dTDP-4-oxo-L-rhamnose | cytosol | 1.1.1.133 | 508451_._10_._peg_._1491 or 508451_._10_._peg_._1491 | -
ATP:streptomycin 6-phosphotransferase | ATP + Streptomycin <=> ADP + Streptomycin 6-phosphate | cytosol | 2.7.1.72 | 508451_._10_._peg_._1865 or 508451_._10_._peg_._1866 | -

Genes: 508451_._10_._peg_._1490, 508451_._10_._peg_._1488, 508451_._10_._peg_._1489, 508451_._10_._peg_._1865, 508451_._10_._peg_._1866, 508451_._10_._peg_._1491